AGORA2 Lactococcus lactis subsp lactis YF11: Tetrahydrobiopterin metabolism
Organism: Lactococcus lactis subsp lactis YF11
3 reactions and 2 genes.
Reactions are grouped by the subsystem they have in other AGORA2 strains.

1. 6, 7-Dihydropteridine Reductase (DHPR), EC 1.5.1.34
   6,7-dihydrobiopterin + H+ + NADH → NAD+ + 5,6,7,8-tetrahydrobiopterin  (cytoplasm)
   Genes: OUA_RS0100865
   MetaNetX MNXR97436

2. GTP Cyclohydrolase I (GTPCI), EC 3.5.4.16
   GTP + H2O → 7,8-dihydroneopterin 3-triphosphate(4-) + Formate + H+  (cytoplasm)
   Genes: 1149132.3.1022_1.peg
   Rhea 17476; KEGG R00424; MetaNetX MNXR100453

3. NADPH:6, 7-Dihydropteridine Oxidoreductase Ec:1.5.1.34 (r0398)
   6,7-dihydrobiopterin + H+ + NADPH → NADP+ + 5,6,7,8-tetrahydrobiopterin  (cytoplasm)
   Genes: OUA_RS0100865
   MetaNetX MNXR105334